Reactions with no subsystem in Laribacter hongkongensis (strain HLHK9) (part 5 of 5)
Subsystem of Path2Models BMID000000141110, a genome-scale metabolic model of Laribacter hongkongensis (strain HLHK9). It holds 724 reactions and 503 genes.

reaction | equation | compartment | EC | gene rule | PMID
MNXR63935_i | Dimethylallyl diphosphate + polynucleotide <=> diphosphate(3-) + a tRNA containing N6-dimethylallyladenosine | intracellular | 2.5.1.75 | MetaCyc_GHO5_974_MONOMER | -
MNXR62757_i | holo-[acyl-carrier protein] + a [glycine-cleavage complex H protein] N6-octanoyl-L-lysine <=> an octanoyl-[acp] + glycine cleavage system lipoyl carrier | intracellular | 2.3.1.181 | MetaCyc_GHO5_1000_MONOMER | -
MNXR38007_i | 1-palmitoyl-sn-glycerol 3-phosphate + a palmitoyl-[acp] <=> dipalmitoyl phosphatidate + holo-[acyl-carrier protein] | intracellular | 2.3.1.51 | MetaCyc_GHO5_762_MONOMER | -
O3-Acetyl-L-serine acetate-lyase (adding hydrogen sulfide) | 2 H(+) + acetate + L-selenocysteine zwitterion <=> H(+) + O-acetyl-L-serine zwitterion + hydrogen selenide | intracellular | 2.5.1.47 | MetaCyc_GHO5_998_MONOMER or MetaCyc_GHO5_1293_MONOMER | -
MNXR61623_i | acetoacetate + butanoyl-CoA <=> butyrate + acetoacetyl-CoA | intracellular | 2.8.3.9 | - | -
methanol:hydrogen-peroxide oxidoreductase | 2 H2O + formaldehyde <=> methanol + hydrogen peroxide | intracellular | 1.11.1.21, 1.11.1.6, 1.11.1.7 | LHK_01264 or LHK_01300 or LHK_02436 | -
MNXR24752_i | H(+) + methanol + salicylate <=> methyl salicylate + H2O | intracellular | 3.1.1.1 | MetaCyc_GHO5_1745_MONOMER or MetaCyc_GHO5_3175_MONOMER | -
MNXR62209_i | H2O + methyl (-)-jasmonate <=> H(+) + methanol + jasmonate | intracellular | 3.1.1.1 | MetaCyc_GHO5_1745_MONOMER or MetaCyc_GHO5_3175_MONOMER | -
MNXR21002_i | H(+) + methanol + indole-3-acetate <=> methyl indole-3-acetate + H2O | intracellular | 3.1.1.1 | MetaCyc_GHO5_1745_MONOMER or MetaCyc_GHO5_3175_MONOMER | -
R09093 | (6R)-5,10-methylenetetrahydrofolate + H2O <=> formaldehyde + (6S)-5,6,7,8-tetrahydrofolate | intracellular | - | - | -
MNXR62026_i | (6S)-5,6,7,8-tetrahydrofolate + N-formylmethionyl-tRNA(fMet) <=> 10-formyltetrahydrofolate(2-) + L-methionyl-tRNA(fMet) | intracellular | 2.1.2.9 | MetaCyc_GHO5_3209_MONOMER | -
MNXR61613_i | pyruvate + 3'-phospho-L-histidine <=> a [protein]-L-histidine + phosphoenolpyruvate | intracellular | 2.7.3.9 | MetaCyc_GHO5_3006_MONOMER | -
MNXR62005_i | 3'-phospho-L-histidine + alpha-lactose <=> lactose 6-phosphate + a [protein]-L-histidine | intracellular | 2.7.1.69 | MetaCyc_GHO5_2055_MONOMER or MetaCyc_GHO5_3004_MONOMER | -
MNXR61950_i | H2O + a [protein]-L-histidine + D-fructofuranose 1-phosphate(2-) <=> keto-D-fructose + 3'-phospho-L-histidine | intracellular | 2.7.1.69 | MetaCyc_GHO5_2055_MONOMER or MetaCyc_GHO5_3004_MONOMER | -
MNXR61610_i | sucrose + 3'-phospho-L-histidine <=> a [protein]-L-histidine + sugar phosphate | intracellular | 2.7.1.69 | MetaCyc_GHO5_2055_MONOMER or MetaCyc_GHO5_3004_MONOMER | -
MNXR19579_i | H(+) + a protein N-phospho-L-histidine + ADP <=> ATP + a [protein]-L-histidine | intracellular | 2.7.13.3 | MetaCyc_GHO5_166_MONOMER or MetaCyc_GHO5_201_MONOMER or MetaCyc_GHO5_226_MONOMER or MetaCyc_GHO5_338_MONOMER or MetaCyc_GHO5_562_MONOMER or MetaCyc_GHO5_1216_MONOMER or MetaCyc_GHO5_1505_MONOMER or MetaCyc_GHO5_1604_MONOMER or MetaCyc_GHO5_1840_MONOMER or MetaCyc_GHO5_1932_MONOMER or MetaCyc_GHO5_2107_MONOMER or MetaCyc_GHO5_2304_MONOMER or MetaCyc_GHO5_2468_MONOMER | -
MNXR22800_i | 2 a biotinylated [BCCP monomer] <=> a biotinylated [BCCP dimer] | intracellular | - | - | -
NTP phosphohydrolase | H2O + ribonucleoside triphosphate <=> 2 H(+) + ribonucleoside diphosphate + phosphate | intracellular | 3.6.1.15, 3.6.4.13 | MetaCyc_GHO5_1966_MONOMER | -
MNXR21031_i | (5-hydroxyindol-3-yl)acetaldehyde + L-cysteine zwitterion <=> 5-hydroxyindole thiazolidine carboxylate + H2O | intracellular | - | - | -
MNXR23192_i | H(+) + HSO(3)(-) <=> HSO(3)(-) | intracellular | - | - | -
3-isopropylmalate dehydratase | (2S)-2-isopropylmalate(2-) <=> (2R,3S)-3-isopropylmalate(2-) | intracellular | 4.2.1.33 | LHK_00701 or LHK_00704 or MetaCyc_GHO5_709_MONOMER or MetaCyc_GHO5_712_MONOMER | -
beta-Lactamhydrolase | beta-lactam + H2O <=> a substituted β-amino acid | intracellular | 3.5.2.6 | MetaCyc_GHO5_3088_MONOMER | -
MNXR21182_i | 4 H2O + 2 a peptidoglycan dimer (mycobacteria) <=> H(+) + a peptidoglycan with D,D cross-links (mycobacteria) + 4 D-alanine zwitterion + ω, mono-trans,octa-cis-decaprenyl diphosphate | intracellular | - | - | -
MNXR21372_i | H(+) + ω, mono-trans,octa-cis-decaprenyl diphosphate + a peptidoglycan dimer (mycobacteria) <=> 2 N-acetylglucosamine--N-acetylmuramyl-(pentapeptide) pyrophosphoryl-decaprenol | intracellular | 2.4.1.- | - | -
MNXR21181_i | 4 H2O + 2 a peptidoglycan dimer (mycobacteria) <=> H(+) + a peptidoglycan with L,D cross-links (mycobacteria) + 4 D-alanine zwitterion + ω, mono-trans,octa-cis-decaprenyl diphosphate | intracellular | - | - | -
MNXR62278_i | H(+) + a peptidoglycan with D,D cross-link (S. aureus) + 4 D-alanine zwitterion + Undecaprenyl diphosphate <=> 2 a peptidoglycan dimer (S. aureus) + 3 H2O | intracellular | 3.4.16.4 | MetaCyc_GHO5_1002_MONOMER or MetaCyc_GHO5_2888_MONOMER | -
MNXR62347_i | H(+) + a peptidoglycan dimer (S. aureus) + Undecaprenyl diphosphate <=> 2 undecaprenyldiphospho-N-acetyl-(N-acetylglucosaminyl)muramoyl-L-alanyl-D-isoglutaminyl-(glycyl)5-L-lysyl-D-alanyl-D-alanine | intracellular | 2.4.1.129 | MetaCyc_GHO5_3122_MONOMER | -
MNXR19851_i | D-alanine zwitterion + a N-acetylglucosamine--N-acetylmuramyl-(tetrapeptide) pyrophosphoryl-undecaprenol <=> a lipid II + H2O | intracellular | 3.4.16.4 | MetaCyc_GHO5_1002_MONOMER or MetaCyc_GHO5_2888_MONOMER | -
MNXR62358_i | H(+) + a peptidoglycan with D,D cross-link (E. faecium) + 4 D-alanine zwitterion + Undecaprenyl diphosphate <=> 2 a peptidoglycan dimer (E. faeciums) + 3 H2O | intracellular | 3.4.16.4 | MetaCyc_GHO5_1002_MONOMER or MetaCyc_GHO5_2888_MONOMER | -
MNXR62357_i | H(+) + a peptidoglycan dimer (E. faeciums) + Undecaprenyl diphosphate <=> 2 N-acetylmuramoyl-L-alanyl-D-isoglutaminyl-N-(β-D-asparaginyl)-L-lysyl-D-alanyl-D-alanine-diphosphoundecaprenyl-N-acetylglucosamine | intracellular | 2.4.1.129 | MetaCyc_GHO5_3122_MONOMER | -
MNXR62348_i | a peptidoglycan dimer (meso-diaminopimelate containing) + 2 H2O <=> a peptidoglycan with D,D cross-links (meso-diaminopimelate containing) + 2 D-alanine zwitterion + Undecaprenyl diphosphate | intracellular | 3.4.16.4 | MetaCyc_GHO5_1002_MONOMER or MetaCyc_GHO5_2888_MONOMER | -
MNXR61525_i | undecaprenyldiphosphonato-N-acetyl-(N-acetylglucosaminyl)muramoyl-L-alanyl-gamma-D-glutamyl-L-lysyl-D-alanyl-D-alanine + peptidoglycan <=> peptidoglycan + Undecaprenyl diphosphate | intracellular | 2.4.1.129 | MetaCyc_GHO5_3122_MONOMER | -
MNXR61699_i | H2O + peptidoglycan <=> N-acetyl-D-glucosamine + a peptidoglycan with cleaved N-acetyl-glucosamine | intracellular | 3.2.1.17 | MetaCyc_GHO5_1587_MONOMER or MetaCyc_GHO5_1654_MONOMER or MetaCyc_GHO5_1779_MONOMER or MetaCyc_GHO5_767_MONOMER or MetaCyc_GHO5_904_MONOMER or MetaCyc_GHO5_1236_MONOMER or MetaCyc_GHO5_1517_MONOMER or MetaCyc_GHO5_2031_MONOMER | -
MNXR62645_i | H2O + beta-D-GlcpNAc-(1->4)-beta-D-GlcpNAc-(1->4)-beta-D-GlcpNAc <=> N-acetyl-D-glucosamine + N,N'-diacetylchitobiose | intracellular | 3.2.1.52 | MetaCyc_GHO5_1873_MONOMER | -
MNXR62355_i | H(+) + a peptidoglycan dimer (tetrapeptide) + Undecaprenyl diphosphate <=> 2 N-acetylmuramoyl-L-alanyl-D-isoglutaminyl-N-(β-D-asparaginyl)-L-lysyl-D-alanine-diphosphoundecaprenyl-N-acetylglucosamine | intracellular | 2.4.1.129 | MetaCyc_GHO5_3122_MONOMER | -
MNXR63920_i | H(+) + a peptidoglycan dimer (meso-diaminopimelate containing) + Undecaprenyl diphosphate <=> 2 N-acetylmuramoyl-L-alanyl-D-glutamyl-meso-2,6-diaminopimelyl-D-alanyl-D-alanine-diphosphoundecaprenyl-N-acetylglucosamine | intracellular | 2.4.1.129 | MetaCyc_GHO5_1899_MONOMER or MetaCyc_GHO5_3122_MONOMER | -
MNXR24324_i | AMP + RNase II substrate with no poly-A tail <=> RNase II poly-A substrate mRNA | intracellular | 3.1.13.1 | MetaCyc_GHO5_90_MONOMER or MetaCyc_GHO5_750_MONOMER | -
MNXR36908_i | H2O + cellodextrin <=> beta-cellobiose | intracellular | 3.2.1.176, 3.2.1.91 | - | -
MNXR62577_i | H2O + maltotetraose <=> 2 beta-cellobiose | intracellular | 3.2.1.-, 3.2.1.91 | - | -
MNXR37050_i | beta-D-glucose + alpha-D-glucose 1-phosphate(2-) <=> beta-cellobiose + phosphate | intracellular | 2.4.1.20 | MetaCyc_GHO5_1323_MONOMER | -
MNXR37051_i | cellodextrin + phosphate <=> a 1,4-β-D-glucan + alpha-D-glucose 1-phosphate(2-) | intracellular | 2.4.1.49 | MetaCyc_GHO5_2595_MONOMER | -
MNXR37313_i | beta-D-glucose 1-phosphate(2-) <=> alpha-D-glucose 1-phosphate(2-) | intracellular | - | - | -
1,4-alpha-D-Glucan:orthophosphate alpha-D-glucosyltransferase | linear maltodextrin + phosphate <=> linear maltodextrin + alpha-D-glucose 1-phosphate(2-) | intracellular | 2.4.1.1 | MetaCyc_GHO5_2056_MONOMER | -
MNXR63885_i | phosphate + alpha-D-glucose <=> alpha-D-glucose 1-phosphate(2-) + alpha-D-glucose | intracellular | 2.4.1.1 | MetaCyc_GHO5_2056_MONOMER | -
MNXR39720_i | H2O + alpha-maltotriose <=> beta-maltose + alpha-D-glucose | intracellular | 3.2.1.20 | - | -
MNXR39730_i | beta-D-glucose + alpha-maltotetraose <=> alpha-maltotriose + beta-maltose | intracellular | 2.4.1.25 | - | -
MNXR39737_i | alpha-maltotriose + alpha-D-glucose 1-phosphate(2-) <=> alpha-maltotetraose + phosphate | intracellular | 2.4.1.1 | MetaCyc_GHO5_2056_MONOMER | -
MNXR63884_i | H2O + limit dextrin <=> alpha-maltotetraose + a debranched limit dextrin | intracellular | 3.2.1.33 | - | -
MNXR19762_i | beta-D-glucose + a debranched limit dextrin <=> a limit dextrin with short branches + H2O | intracellular | 3.2.1.33 | - | -
MNXR63669_i | limit dextrin <=> a limit dextrin with short branches | intracellular | 2.4.1.25 | - | -
MNXR37839_i | alpha-D-glucose 1-phosphate(2-) <=> a debranched limit dextrin + phosphate | intracellular | 2.4.1.1 | MetaCyc_GHO5_2056_MONOMER | -
MNXR37145_i | alpha-maltotetraose + alpha-D-glucose 1-phosphate(2-) <=> glycogen + phosphate | intracellular | 2.4.1.1 | MetaCyc_GHO5_2056_MONOMER | -
MNXR61973_i | limit dextrin + alpha-D-glucose 1-phosphate(2-) <=> glycogen + phosphate | intracellular | 2.4.1.1 | MetaCyc_GHO5_2056_MONOMER | -
MNXR37560_i | a linear malto-oligosaccharide + phosphate <=> a linear malto-oligosaccharide + alpha-D-glucose 1-phosphate(2-) | intracellular | 2.4.1.1 | MetaCyc_GHO5_2056_MONOMER | -
MNXR37629_i | a long-linear glucan + phosphate <=> a long-linear glucan + alpha-D-glucose 1-phosphate(2-) | intracellular | 2.4.1.1 | MetaCyc_GHO5_2056_MONOMER | -
MNXR49662_i | cellodextrin <=> cellulose + H2O | intracellular | 3.2.1.4 | - | -
MNXR62578_i | maltotetraose <=> cellulose + H2O | intracellular | 3.2.1.- | - | -
MNXR55552_i | H(+) + guanosine 3',5'-bis(diphosphate) + AMP <=> ATP + GDP(2-) | intracellular | 2.7.6.5 | MetaCyc_GHO5_2831_MONOMER | -
MNXR63988_i | H2O + dGDP + an oxidized NrdH glutaredoxin-like protein <=> GDP(2-) + a reduced NrdH glutaredoxin-like protein | intracellular | 1.17.4.- | - | -
MNXR62119_i | CDP + an oxidized NrdH glutaredoxin-like protein <=> H2O + dCDP + a reduced NrdH glutaredoxin-like protein | intracellular | 1.17.4.- | - | -
MNXR63986_i | UDP + a reduced NrdH glutaredoxin-like protein <=> H2O + dUDP + an oxidized NrdH glutaredoxin-like protein | intracellular | 1.17.4.- | - | -
MNXR63987_i | H2O + dADP + an oxidized NrdH glutaredoxin-like protein <=> ADP + a reduced NrdH glutaredoxin-like protein | intracellular | 1.17.4.- | - | -
RXN-14063 | adenosylcobinamide + GTP <=> adenosylcobinamide phosphate(1-) + GDP(2-) + H(+) | intracellular | - | - | -
MNXR61609_i | H(+) + a purine diphosphate + adenosylcobinamide phosphate(1-) <=> a purine triphosphate + adenosylcobinamide | intracellular | 2.7.1.156 | MetaCyc_GHO5_3289_MONOMER | -
MNXR61929_i | cyclobutadipyrimidine <=> DNA-Adjacent-Pyrimidines | intracellular | 4.1.99.3 | MetaCyc_GHO5_2691_MONOMER | -
MNXR24228_i | GlcNAc-1,6-anhMurNAc-L-Ala-γ-D-Glu-DAP-D-Ala + H2O <=> N-acetyl-β-D-glucosamine(anhydrous)-N-acetylmuramate + L-alanyl-gamma-D-glutamyl-meso-diaminopimelate-D-alanine | intracellular | 3.5.1.28 | MetaCyc_GHO5_124_MONOMER or MetaCyc_GHO5_1188_MONOMER or MetaCyc_GHO5_2542_MONOMER | -
MNXR63890_i | N-acetyl-beta-D-glucosamine + 1,6-anhydro-N-acetyl-beta-muramate <=> N-acetyl-β-D-glucosamine(anhydrous)-N-acetylmuramate + H2O | intracellular | 3.2.1.52 | MetaCyc_GHO5_1873_MONOMER | -
MNXR62919_i | H2O + phosphatidylglycerophosphate (1-octadecenoyl(9Z), 2-palmitoyl) <=> phosphate + 1-18:1-2-16:0-phosphatidylglycerol | intracellular | 3.1.3.27 | MetaCyc_GHO5_2421_MONOMER | -
MNXR20666_i | H2O + a protein-L-tyrosine phosphate <=> a [protein]-L-tyrosine + phosphate | intracellular | 3.1.3.48 | MetaCyc_GHO5_2401_MONOMER | -
MNXR19561_i | H(+) + ADP + a protein-L-tyrosine phosphate <=> ATP + a [protein]-L-tyrosine | intracellular | 2.7.10.1, 2.7.10.2 | MetaCyc_GHO5_1519_MONOMER | -
MNXR24096_i | H(+) + 3-isopropenyl-6-oxoheptanoate <=> 7-hydroxy-4-isopropenyl-7-methyloxepan-2-one | intracellular | 1.14.13.105 | - | -
MNXR20792_i | (S)-4,5-dihydroxypentane-2,3-dione <=> (2S,4S)-2-methyl-2,4-dihydroxydihydrofuran-3-one | intracellular | - | - | -
MNXR20794_i | H2O + (2S,4S)-2-methyl-2,4-dihydroxydihydrofuran-3-one <=> (2S,4S)-2-methyl-2,3,3,4-tetrahydroxytetrahydrofuran | intracellular | - | - | -
MNXR22557_i | pyruvate + hydroxylamine <=> H2O + pyruvate oxime | intracellular | - | - | -
MNXR63184_i | 2-acylglycerol <=> a monoacylglycerol | intracellular | - | - | -
MNXR62925_i | 2,6-dioxo-6-phenylhexa-3-enoate <=> 2,6-Dioxo-6-phenylhexa-3-enoate | intracellular | - | - | -
MNXR62124_i | (S)-4,5-dihydroxypentane-2,3-dione <=> (2R,4S)-2-methyl-2,4-dihydroxydihydrofuran-3-one | intracellular | - | - | -
MNXR62125_i | H2O + (2R,4S)-2-methyl-2,4-dihydroxydihydrofuran-3-one <=> (2R,4S)-2-methyltetrahydrofuran-2,3,3,4-tetrol | intracellular | - | - | -
MNXR63918_i | H2O + 3-trans,5-cis-tetradecadienoyl-CoA <=> H(+) + CoA + 3-trans,5-cis-tetradecadienoate | intracellular | 3.1.2.- | - | -
MNXR63919_i | 3-trans,5-cis-tetradecadienoyl-CoA <=> 2-trans,5-cis-tetradecadienoyl-CoA | intracellular | - | - | -
MNXR24269_i | H2O + 2-trans,5-cis-tetradecadienoyl-CoA <=> 3-hydroxy-5-cis-tetradecenoyl-CoA | intracellular | - | MetaCyc_GHO5_1017_MONOMER | -
MNXR63002_i | 2-Hydroxy-2,4-pentadienoate <=> (3Z)-2-oxopent-3-enoate | intracellular | - | - | -
MNXR9339_i | H2O + adenosylcobalamin 5'-phosphate <=> adenosylcobalamin + phosphate | intracellular | 3.1.3.73 | - | -
MNXR62226_i | glycolaldehyde + 2-amino-6-(hydroxymethyl)-7,8-dihydropteridin-4-ol <=> 7,8-dihydromonapterin | intracellular | 4.1.2.25 | MetaCyc_GHO5_630_MONOMER | -
MNXR20037_i | a cis-Δ3-decenoyl-[acp] <=> a trans-Δ2-decenoyl-[acp] | intracellular | 5.3.3.14 | - | -
MNXR19817_i | ADP-D-ribosyl-(dinitrogen reductase) <=> a dinitrogen reductase + ADP-D-ribose | intracellular | 3.2.2.24 | MetaCyc_GHO5_2076_MONOMER | -
D-arabinose-5-phosphate aldose-ketose-isomerase | D-arabinose 5-phosphate <=> D-ribulose 5-phosphate(2-) | intracellular | 5.3.1.13 | MetaCyc_GHO5_2048_MONOMER | -
MNXR20475_i | H(+) + a kanamycin-3-phosphate + ADP <=> kanamycins + ATP | intracellular | 2.7.1.95 | MetaCyc_GHO5_3256_MONOMER | -
1,2-diacyl-sn-glycerol-3-diphosphate phosphohydrolase | H2O + 1,2-diacyl-sn-glycerol 3-diphosphate <=> H(+) + a 1,2-diacylglycerol-3-phosphate + phosphate | intracellular | 3.1.3.81 | MetaCyc_GHO5_3170_MONOMER | -
D-glycero-beta-D-manno-heptose-7-phosphate aldose-ketose-isomerase | sedoheptulose 7-phosphate(2-) <=> D-glycero-D-manno-heptose 7-phosphate | intracellular | 5.3.1.28 | MetaCyc_GHO5_3081_MONOMER | -
MNXR58824_i | H(+) + D-glycero-beta-D-manno-heptose 1,7-bisphosphate + ADP <=> D-glycero-D-manno-heptose 7-phosphate + ATP | intracellular | 2.7.1.167 | MetaCyc_GHO5_901_MONOMER | -
MNXR21330_i | H2O + 4-coumaroyl-CoA <=> 3-(4-hydroxyphenyl)-3-hydroxy-propionyl-CoA | intracellular | 4.2.1.17 | MetaCyc_GHO5_1017_MONOMER or MetaCyc_GHO5_66_MONOMER or MetaCyc_GHO5_218_MONOMER or MetaCyc_GHO5_219_MONOMER or MetaCyc_GHO5_801_MONOMER or MetaCyc_GHO5_810_MONOMER or MetaCyc_GHO5_1884_MONOMER | -
MNXR62415_i | H2O + an N-acetyl-D-galactosalaminyl-[glycoprotein] <=> Polysaccharide + N-acetyl-beta-D-galactosamine | intracellular | 3.2.1.52 | MetaCyc_GHO5_1873_MONOMER | -
MNXR61712_i | an N-acetyl-β-D-hexosaminide + H2O <=> an N-acetyl-β-D-hexosamine + A | intracellular | 3.2.1.52 | MetaCyc_GHO5_1873_MONOMER | -
MNXR63871_i | ADP + single-stranded DNA + phosphate <=> a supercoiled duplex DNA + ATP | intracellular | - | MetaCyc_GHO5_1536_MONOMER or MetaCyc_GHO5_2164_MONOMER or MetaCyc_GHO5_2822_MONOMER | -
MNXR24206_i | an insertion sequence element IS30 <=> an insertion sequence IS30 with integrated transposon | intracellular | 2.7.7.- | MetaCyc_GHO5_829_MONOMER or MetaCyc_GHO5_939_MONOMER or MetaCyc_GHO5_1053_MONOMER or MetaCyc_GHO5_1193_MONOMER or MetaCyc_GHO5_1207_MONOMER or MetaCyc_GHO5_1312_MONOMER or MetaCyc_GHO5_1397_MONOMER or MetaCyc_GHO5_2026_MONOMER or MetaCyc_GHO5_2027_MONOMER or MetaCyc_GHO5_2043_MONOMER or MetaCyc_GHO5_2206_MONOMER or MetaCyc_GHO5_2344_MONOMER or MetaCyc_GHO5_2575_MONOMER or MetaCyc_GHO5_2765_MONOMER | -
ATP:1,6-anhydro-N-acetylmuramate 6-phosphotransferase | H2O + 1,6-anhydro-N-acetyl-beta-muramate + ATP <=> H(+) + N-acetyl-beta-muramate 6-phosphate + ADP | intracellular | 2.7.1.170 | MetaCyc_GHO5_2437_MONOMER | -
MNXR61951_i | H(+) + dTDP + alpha-D-FucNAc4-(1->4)-beta-D-ManNAcA-(1->4)-D-GlcNAc-undecaprenyl diphosphate <=> beta-D-ManNAcA-(1->4)-alpha-D-GlcNAc-1-diphospho-ditrans,octacis-undecaprenol + dTDP-4-acetamido-4,6-dideoxy-D-galactose | intracellular | 2.4.1.- | - | -
MNXR20038_i | a protein with correct disulfide bonds <=> a protein with incorrect disulfide bonds | intracellular | 5.3.4.1 | MetaCyc_GHO5_1630_MONOMER | -
MNXR61838_i | ATP + double-stranded DNA <=> a negatively supercoiled DNA + ADP + phosphate | intracellular | 5.99.1.3 | MetaCyc_GHO5_1863_MONOMER or MetaCyc_GHO5_3313_MONOMER | -
MNXR20040_i | a negatively supercoiled DNA <=> a relaxed DNA | intracellular | 5.99.1.2 | MetaCyc_GHO5_94_MONOMER or MetaCyc_GHO5_614_MONOMER or MetaCyc_GHO5_3203_MONOMER | -
MNXR24194_i | a DNA segment <=> a DNA segment in reverse orientation | intracellular | 5.99.1.- | MetaCyc_GHO5_805_MONOMER or MetaCyc_GHO5_947_MONOMER or MetaCyc_GHO5_1826_MONOMER or MetaCyc_GHO5_2153_MONOMER | -
MNXR2316_i | (6R)-5,10-methenyltetrahydrofolate + ADP + phosphate <=> (6S)-5-formyltetrahydrofolate(2-) + ATP | intracellular | 6.3.3.2 | MetaCyc_GHO5_3285_MONOMER | -
MNXR11325_i | H(+) + GMP(3-) + adenosylcobalamin 5'-phosphate <=> adenosylcobinamide-GDP + alpha-ribazole 5'-phosphate(2-) | intracellular | 2.7.8.26 | MetaCyc_GHO5_3283_MONOMER | -
MNXR61880_i | protein polypeptide chain + Arg-tRNA(Arg) <=> tRNA(Arg) + a [protein]-L-arginine | intracellular | 2.3.2.8 | MetaCyc_GHO5_1464_MONOMER | -
L-Leucyl-tRNA:protein leucyltransferase | Leu-tRNA(Leu) + protein polypeptide chain <=> L-leucyl-protein + polynucleotide | intracellular | 2.3.2.6 | MetaCyc_GHO5_1463_MONOMER | -
MNXR63853_i | polynucleotide <=> tRNA containing 5,6-dihydrouridine | intracellular | - | MetaCyc_GHO5_1713_MONOMER or MetaCyc_GHO5_2094_MONOMER | -
MNXR61873_i | H2O + N-substituted aminoacyl-tRNA <=> an N-substituted amino acid + polynucleotide | intracellular | 3.1.1.29 | MetaCyc_GHO5_319_MONOMER | -
ATP:protein phosphotransferase | ATP + protein polypeptide chain <=> a phosphoprotein + ADP | intracellular | 2.7.1.13, 2.7.11.1, 2.7.11.10, 2.7.11.11, 2.7.11.12, 2.7.11.13, 2.7.11.17, 2.7.11.21, 2.7.11.22, 2.7.11.24, 2.7.11.25, 2.7.11.30, 2.7.11.8, 2.7.11.9, 2.7.12.1, 2.7.12.2 | MetaCyc_GHO5_2056_MONOMER | -
RXN-13908 | 10-formyltetrahydrofolate-4a-carbinolamine: C20H21N7O8 <=> q-10-formyldihydrofolate: C20H19N7O7 + H2O | intracellular | - | MetaCyc_GHO5_1412_MONOMER | -
aryl-sulfate sulfohydrolase | H(+) + phenol + sulfate <=> aryl sulfate + H2O | intracellular | 3.1.6.1 | MetaCyc_GHO5_2000_MONOMER | -
MNXR48354_i | a tRNA pseudouridine38-40 <=> a tRNA uridine38-40 | intracellular | 5.4.99.12 | MetaCyc_GHO5_78_MONOMER or MetaCyc_GHO5_381_MONOMER or MetaCyc_GHO5_1098_MONOMER or MetaCyc_GHO5_1280_MONOMER or MetaCyc_GHO5_1953_MONOMER or MetaCyc_GHO5_2180_MONOMER or MetaCyc_GHO5_2250_MONOMER or MetaCyc_GHO5_3259_MONOMER | -
MNXR49336_i | peptidylproline (ω = 180) <=> peptidylproline (ω = 0) | intracellular | 5.2.1.8 | MetaCyc_GHO5_318_MONOMER or MetaCyc_GHO5_1261_MONOMER or MetaCyc_GHO5_1262_MONOMER or MetaCyc_GHO5_1723_MONOMER or MetaCyc_GHO5_1724_MONOMER or MetaCyc_GHO5_2273_MONOMER or MetaCyc_GHO5_2377_MONOMER or MetaCyc_GHO5_2677_MONOMER or MetaCyc_GHO5_2925_MONOMER or MetaCyc_GHO5_3258_MONOMER | -
MNXR19655_i | DNA combined with exogenous DNA to form a recombinational junction <=> resolution of recombinational junction formation of two intact strands | intracellular | 3.1.22.4 | MetaCyc_GHO5_1812_MONOMER or MetaCyc_GHO5_3254_MONOMER | -
MNXR61645_i | double-stranded DNA <=> a 5' phosphodinucleotide + a 5'-phosphooligonucleotide | intracellular | 3.1.21.1 | MetaCyc_GHO5_199_MONOMER or MetaCyc_GHO5_3224_MONOMER | -
MNXR63859_i | double-stranded DNA <=> a 5'-phosphooligonucleotide | intracellular | 3.1.11.5 | MetaCyc_GHO5_1232_MONOMER or MetaCyc_GHO5_1233_MONOMER or MetaCyc_GHO5_1234_MONOMER | -
MNXR20632_i | a phosphorylated isocitrate dehydrogenase + ADP <=> an isocitrate dehydrogenase + ATP | intracellular | 2.7.11.5 | MetaCyc_GHO5_380_MONOMER | -
MNXR61487_i | a DNA containing 6-O-methylguanine + peptidyl-cysteine <=> DNA (without 6-O-methylguanine) + a protein-S-methyl-L-cysteine | intracellular | 2.1.1.63 | MetaCyc_GHO5_147_MONOMER or MetaCyc_GHO5_374_MONOMER | -
D-ribose pyranase | beta-D-ribopyranose <=> beta-D-ribose | intracellular | 5.-.-.-, 5.4.99.-, 5.5.1.n1 | MetaCyc_GHO5_1737_MONOMER | -
RXN-14026 | CMP + H2O <=> cytidine + phosphate | intracellular | - | - | -
MNXR24138_i | a DNA containing a apyrimidinic site <=> a damaged DNA pyrimidine | intracellular | 4.2.99.18 | MetaCyc_GHO5_1249_MONOMER | -
MNXR37344_i | H2O + myo-inositol monophosphate <=> myo-inositol + phosphate | intracellular | 3.1.3.25 | MetaCyc_GHO5_8_MONOMER or MetaCyc_GHO5_353_MONOMER | -
MNXR58022_i | H2O + 1D-myo-inositol 6-phosphate(2-) <=> myo-inositol + phosphate | intracellular | 3.1.3.25 | - | -
MNXR62244_i | myo-inositol + phosphate <=> 1D-myo-inositol (5)-monophosphate + H2O | intracellular | 3.1.3.25 | - | -
MNXR63326_i | H2O + 1D-myo-inositol (2) monophosphate <=> myo-inositol + phosphate | intracellular | - | - | -
MNXR20028_i | a 3'-terminal unsaturated sugar + a 5'-phosphopolynucleotide <=> a DNA containing abasic site | intracellular | 4.2.99.18 | MetaCyc_GHO5_1249_MONOMER | -
MNXR22022_i | H2O + benzyl-6-hydroxy-2-cyclohexene-on-oyl <=> H(+) + benzyl alcohol + 6-hydroxy-2-cyclohexen-one-carboxylate | intracellular | 3.1.1.1 | MetaCyc_GHO5_1745_MONOMER or MetaCyc_GHO5_3175_MONOMER | -
MNXR22021_i | H2O + salicyl-6-hydroxy-2-cyclohexene-on-oyl <=> H(+) + salicyl alcohol + 6-hydroxy-2-cyclohexen-one-carboxylate | intracellular | 3.1.1.1 | MetaCyc_GHO5_1745_MONOMER or MetaCyc_GHO5_3175_MONOMER | -
MNXR24139_i | an AP(apurinic or apyrimidinic) site created by glycosylic bond cleavage <=> a damaged DNA (purine or pyrimidine) | intracellular | 3.2.2.23 | MetaCyc_GHO5_326_MONOMER | -
MNXR62102_i | ATP + cob(I)yrinate a,c-diamide <=> adenosylcob(III)yrinate a,c-diamide + triphosphate(4-) | intracellular | 2.5.1.17 | MetaCyc_GHO5_1447_MONOMER | -
MNXR62606_i | H2O + Asn-tRNA(Asn) <=> 2 H(+) + L-asparagine zwitterion + tRNA(Asn) | intracellular | 3.1.1.29 | MetaCyc_GHO5_319_MONOMER | -
MNXR22144_i | H2O + 1-palmitoyl-2-linoleoyl-phosphatidylcholine <=> H(+) + palmitate + 2-18:2(9Z,12Z)-lysophosphatidylcholine | intracellular | 3.1.1.32 | - | -
MNXR56429_i | H(+) + serine zwitterion + phosphate <=> H(+) + O-phosphonatooxyserine(2-) + H2O | intracellular | 3.1.3.3 | MetaCyc_GHO5_1081_MONOMER | -
RXN-14006 | S-methyl-5-thio-D-ribulose 1-phosphate(2-) <=> 1-methylthio-xylulose 5-phosphate: C6H11O7PS | intracellular | - | - | -
MNXR61518_i | a dolichyl β-D-mannosyl phosphate + protein polypeptide chain <=> a dolichyl phosphate + an O-D-mannosyl-protein | intracellular | 2.4.1.109 | MetaCyc_GHO5_1326_MONOMER | -
MNXR26369_i | H(+) + UDP-N-acetylmuramoyl-L-alanyl-gamma-D-glutamyl-L-lysyl-D-alanyl-D-alanine(3-) + ADP + phosphate <=> ATP + D-alanyl-D-alanine + UDP-N-acetylmuramoyl-L-alanyl-D-gamma-glutamyl-L-lysine(3-) | intracellular | 6.3.2.10 | MetaCyc_GHO5_3120_MONOMER | -
MNXR20621_i | 2 H2O + 2 a phenoxyl radical of a phenolic donor <=> a phenolic donor + hydrogen peroxide | intracellular | 1.11.1.7 | MetaCyc_GHO5_965_MONOMER | -
(2S)-2-Methylacyl-CoA 2-epimerase | (2R)-2-methylacyl-CoA <=> (2S)-2-methylacyl-CoA | intracellular | 5.1.99.4 | MetaCyc_GHO5_1014_MONOMER | -
BIOMASS_REACTION | glycine + L-tyrosine zwitterion + L-aspartate(1-) + L-lysinium(1+) + L-threonine zwitterion + L-isoleucine zwitterion + L-leucine zwitterion + L-valine zwitterion + L-argininium(1+) + L-asparagine zwitterion + glutamate(1-) + L-glutamine zwitterion + L-proline + L-histidine zwitterion + L-alanine zwitterion + L-serine + L-cysteine zwitterion + L-methionine zwitterion + L-phenylalanine + L-tryptophan zwitterion + AMP + GMP(3-) + CMP + UMP(2-) + dAMP + dGMP(2-) + dCMP(2-) + dTMP + glycogen + ATP => ADP + phosphate + biomass | biomass | - | - | -
MNXR20341_i | H2O + long chain polyphosphate <=> long chain polyphosphate + phosphate | intracellular | 3.6.1.11 | MetaCyc_GHO5_913_MONOMER | -
MNXR20651_i | ATP + long chain polyphosphate <=> long chain polyphosphate + ADP | intracellular | 2.7.4.1 | MetaCyc_GHO5_985_MONOMER or MetaCyc_GHO5_663_MONOMER | -
MNXR61633_i | (R)-3-hydroxybutanoate + a poly-β-hydroxybutyrate <=> H2O + a poly-β-hydroxybutyrate | intracellular | 3.1.1.75 | MetaCyc_GHO5_479_MONOMER | -
MNXR19827_i | polypeptide <=> 2 polypeptide | intracellular | 3.4.11.-, 3.4.11.2, 3.4.21.- | MetaCyc_GHO5_2440_MONOMER | -
MNXR63593_i | hydrogen peroxide + 2 Betanidin <=> betanidin quinone + 2 H2O + Betanidin | intracellular | 1.11.1.7 | MetaCyc_GHO5_965_MONOMER | -